One subsystem of R_gnavus (DriesClose/Validation-PaRMMoSaHN), a genome-scale metabolic model of an organism or community that the file does not name: 7 reactions and 3 genes.

reaction | equation | compartment | EC | gene rule | PMID
7,8-dihydropteroate:L-glutamate ligase (ADP-forming) | ATP + L-Glutamate + Dihydropteroate => Phosphate + H+ + ADP + Dihydrofolate | cytosol | 6.3.2.12 | BPNJPA_12205 | -
Tetrahydrofolate:L-glutamate gamma-ligase (ADP-forming) | ATP + L-Glutamate + Tetrahydrofolate => Phosphate + H+ + ADP + THF-L-glutamate | cytosol | 6.3.2.17 | BPNJPA_12205 | -
Formate:tetrahydrofolate ligase (ADP-forming) | ATP + Formate + Tetrahydrofolate => Phosphate + ADP + 10-Formyltetrahydrofolate | cytosol | 6.3.4.3 | BPNJPA_09030 | -
10-Formyltetrahydrofolate:L-glutamate ligase (ADP-forming) | ATP + L-Glutamate + 10-Formyltetrahydrofolate => Phosphate + H+ + ADP + 10-Formyl-THF-L-glutamate | cytosol | 6.3.2.12 | BPNJPA_12205 | -
10-Formyltetrahydrofolyl L-glutamate:L-glutamate gamma-ligase (ADP-forming) | ATP + L-Glutamate + 10-Formyl-THF-L-glutamate => Phosphate + H+ + ADP + 10-Formyl-THF-polyglutamate | cytosol | 6.3.2.17 | BPNJPA_12205 | -
5,10-Methylenetetrahydrofolate:glycine hydroxymethyltransferase | H2O + Glycine + 5-10-Methylenetetrahydrofolate <=> L-Serine + Tetrahydrofolate | cytosol | 2.1.2.1 | BPNJPA_09580 | -
5,10-methylenetetrahydromethanopterin:glycine hydroxymethyltransferase | L-Serine + H4MPT => H2O + Glycine + 5,10-Methylenetetrahydromethanopterin | cytosol | 2.1.2.1 | BPNJPA_09580 | - Closed in the default model.

Subsystem: folate polyglutamylation